AGORA2 Salmonella enterica subsp enterica serovar Javiana str CFSAN001992: Transport, periplasmatic (part 6 of 6)
Organism: Salmonella enterica subsp enterica serovar Javiana str CFSAN001992
1068 reactions.

- SCH 57871 [cytosol] => SCH 57871 [periplasm]. beta-glucuronidase reaction product export SCH 57871, periplasmatic, no gene assigned.
- SCH 57871 [extracellular space] <=> SCH 57871 [periplasm]. SCH 57871 diffusion extracellular to periplasm, no gene assigned.
- D-serine [extracellular space] <=> D-serine [periplasm]. D-serine diffusion extracellular to periplasm, no gene assigned.
- H+ [periplasm] + D-serine [periplasm] <=> H+ [cytosol] + D-serine [cytosol]. d_Serine transport via proton symport, periplasmatic, no gene assigned.
- L-serine [extracellular space] <=> L-serine [periplasm]. L-serine diffusion extracellular to periplasm, no gene assigned.
- H+ [periplasm] + L-serine [periplasm] <=> H+ [cytosol] + L-serine [cytosol]. L-serine reversible transport via proton symport, periplasmatic, no gene assigned.
- Nw 1689 Acyl Glucuronide [extracellular space] <=> Nw 1689 Acyl Glucuronide [periplasm]. Nw 1689 Acyl Glucuronide diffusion extracellular to periplasm, no gene assigned.
- H+ [periplasm] + Nw 1689 Acyl Glucuronide [periplasm] => H+ [cytosol] + Nw 1689 Acyl Glucuronide [cytosol]. Glucuronate transport in via proton symport Nw 1689 Acyl Glucuronide, periplasmatic, no gene assigned.
- Nw 1689 (N-Dealkylated Safinamide) [cytosol] => Nw 1689 (N-Dealkylated Safinamide) [periplasm]. beta-glucuronidase reaction product export Nw 1689 (N-Dealkylated Safinamide), periplasmatic, no gene assigned.
- Nw 1689 (N-Dealkylated Safinamide) [extracellular space] <=> Nw 1689 (N-Dealkylated Safinamide) [periplasm]. Nw 1689 (N-Dealkylated Safinamide) diffusion extracellular to periplasm, no gene assigned.
- Sulfathiazole Glucuronide [extracellular space] <=> Sulfathiazole Glucuronide [periplasm]. Sulfathiazole Glucuronide diffusion extracellular to periplasm, no gene assigned.
- H+ [periplasm] + Sulfathiazole Glucuronide [periplasm] => H+ [cytosol] + Sulfathiazole Glucuronide [cytosol]. Glucuronate transport in via proton symport Sulfathiazole Glucuronide, periplasmatic, no gene assigned.
- Sulfathiazole [cytosol] => Sulfathiazole [periplasm]. beta-glucuronidase reaction product export Sulfathiazole, periplasmatic, no gene assigned.
- Sulfathiazole [extracellular space] <=> Sulfathiazole [periplasm]. Sulfathiazole diffusion extracellular to periplasm, no gene assigned.
- Siroheme [extracellular space] <=> Siroheme [periplasm]. Siroheme diffusion extracellular to periplasm, no gene assigned.
- ATP [cytosol] + H2O [cytosol] + Siroheme [periplasm] => ADP [cytosol] + H+ [cytosol] + phosphate [cytosol] + Siroheme [cytosol]. Siroheme transport via ABC system, periplasmatic, no gene assigned.
- simvastatin-acyl-glucuronide [extracellular space] <=> simvastatin-acyl-glucuronide [periplasm]. simvastatin-acyl-glucuronide diffusion extracellular to periplasm, no gene assigned.
- H+ [periplasm] + simvastatin-acyl-glucuronide [periplasm] => H+ [cytosol] + simvastatin-acyl-glucuronide [cytosol]. Glucuronate transport in via proton symport simvastatin-acyl-glucuronide, periplasmatic, no gene assigned.
- 2-Sulfamoylacetylphenol Glucuronide [extracellular space] <=> 2-Sulfamoylacetylphenol Glucuronide [periplasm]. 2-Sulfamoylacetylphenol Glucuronide diffusion extracellular to periplasm, no gene assigned.
- H+ [periplasm] + 2-Sulfamoylacetylphenol Glucuronide [periplasm] => H+ [cytosol] + 2-Sulfamoylacetylphenol Glucuronide [cytosol]. Glucuronate transport in via proton symport 2-Sulfamoylacetylphenol Glucuronide, periplasmatic, no gene assigned.
- 2-Sulfamoylacetylphenol [cytosol] => 2-Sulfamoylacetylphenol [periplasm]. beta-glucuronidase reaction product export 2-Sulfamoylacetylphenol, periplasmatic, no gene assigned.
- 2-Sulfamoylacetylphenol [extracellular space] <=> 2-Sulfamoylacetylphenol [periplasm]. 2-Sulfamoylacetylphenol diffusion extracellular to periplasm, no gene assigned.
- simvastatin dihydroxy acid form [cytosol] => simvastatin dihydroxy acid form [periplasm]. beta-glucuronidase reaction product export simvastatin dihydroxy acid form, periplasmatic, no gene assigned.
- simvastatin dihydroxy acid form [extracellular space] <=> simvastatin dihydroxy acid form [periplasm]. simvastatin dihydroxy acid form diffusion extracellular to periplasm, no gene assigned.
- SN38 glucuronide [extracellular space] <=> SN38 glucuronide [periplasm]. SN38 glucuronide diffusion extracellular to periplasm, no gene assigned.
- H+ [periplasm] + SN38 glucuronide [periplasm] => H+ [cytosol] + SN38 glucuronide [cytosol]. Glucuronate transport in via proton symport SN38 glucuronide, periplasmatic, no gene assigned.
- SN-38 [cytosol] => SN-38 [periplasm]. beta-glucuronidase reaction product export SN-38 (active metabolite of irinotecan), periplasmatic, no gene assigned.
- SN-38 [extracellular space] <=> SN-38 [periplasm]. SN-38 diffusion extracellular to periplasm, no gene assigned.
- sulfate [extracellular space] <=> sulfate [periplasm]. sulfate diffusion extracellular to periplasm, no gene assigned.
- ATP [cytosol] + H2O [cytosol] + sulfate [periplasm] => ADP [cytosol] + H+ [cytosol] + phosphate [cytosol] + sulfate [cytosol]. sulfate transport via ABC system, periplasmatic (EC 3.6.3.25), no gene assigned.
- Spermidine [extracellular space] <=> Spermidine [periplasm]. Spermidine diffusion extracellular to periplasm, no gene assigned.
- ATP [cytosol] + H2O [cytosol] + Spermidine [periplasm] => ADP [cytosol] + H+ [cytosol] + phosphate [cytosol] + Spermidine [cytosol]. spermidine transport via ABC system, periplasmatic (EC 3.6.3.31), no gene assigned.
- Spermidine [cytosol] => Spermidine [periplasm]. spermidine excretion (cytosol to extracellular), periplasmatic, no gene assigned.
- Sulfinpyrazone Glucuronide [extracellular space] <=> Sulfinpyrazone Glucuronide [periplasm]. Sulfinpyrazone Glucuronide diffusion extracellular to periplasm, no gene assigned.
- H+ [periplasm] + Sulfinpyrazone Glucuronide [periplasm] => H+ [cytosol] + Sulfinpyrazone Glucuronide [cytosol]. Glucuronate transport in via proton symport Sulfinpyrazone Glucuronide, periplasmatic, no gene assigned.
- Sulfinpyrazone Sulfone Glucuronide [extracellular space] <=> Sulfinpyrazone Sulfone Glucuronide [periplasm]. Sulfinpyrazone Sulfone Glucuronide diffusion extracellular to periplasm, no gene assigned.
- H+ [periplasm] + Sulfinpyrazone Sulfone Glucuronide [periplasm] => H+ [cytosol] + Sulfinpyrazone Sulfone Glucuronide [cytosol]. Glucuronate transport in via proton symport Sulfinpyrazone Sulfone Glucuronide, periplasmatic, no gene assigned.
- Sulfinpyrazone Sulfone [cytosol] => Sulfinpyrazone Sulfone [periplasm]. beta-glucuronidase reaction product export Sulfinpyrazone Sulfone, periplasmatic, no gene assigned.
- Sulfinpyrazone Sulfone [extracellular space] <=> Sulfinpyrazone Sulfone [periplasm]. Sulfinpyrazone Sulfone diffusion extracellular to periplasm, no gene assigned.
- Sulfinpyrazone [cytosol] => Sulfinpyrazone [periplasm]. beta-glucuronidase reaction product export Sulfinpyrazone, periplasmatic, no gene assigned.
- Sulfinpyrazone [extracellular space] <=> Sulfinpyrazone [periplasm]. Sulfinpyrazone diffusion extracellular to periplasm, no gene assigned.
- Sitagliptin M3 (Ether Glucuronide Conjugate Of A Hydroxylated Derivative) [extracellular space] <=> Sitagliptin M3 (Ether Glucuronide Conjugate Of A Hydroxylated Derivative) [periplasm]. Sitagliptin M3 (Ether Glucuronide Conjugate Of A Hydroxylated Derivative) diffusion extracellular to periplasm, no gene assigned.
- H+ [periplasm] + Sitagliptin M3 (Ether Glucuronide Conjugate Of A Hydroxylated Derivative) [periplasm] => H+ [cytosol] + Sitagliptin M3 (Ether Glucuronide Conjugate Of A Hydroxylated Derivative) [cytosol]. Glucuronate transport in via proton symport Sitagliptin M3 (Ether Glucuronide Conjugate Of A Hydroxylated Derivative), periplasm... <Preview truncated at 128 characters>, no gene assigned.
- Sitagliptin M4 (N-Carbomyl Glucuronide Conjugate) [extracellular space] <=> Sitagliptin M4 (N-Carbomyl Glucuronide Conjugate) [periplasm]. Sitagliptin M4 (N-Carbomyl Glucuronide Conjugate) diffusion extracellular to periplasm, no gene assigned.
- H+ [periplasm] + Sitagliptin M4 (N-Carbomyl Glucuronide Conjugate) [periplasm] => H+ [cytosol] + Sitagliptin M4 (N-Carbomyl Glucuronide Conjugate) [cytosol]. Glucuronate transport in via proton symport Sitagliptin M4 (N-Carbomyl Glucuronide Conjugate), periplasmatic, no gene assigned.
- Sitagliptin [cytosol] => Sitagliptin [periplasm]. beta-glucuronidase reaction product export Sitagliptin, periplasmatic, no gene assigned.
- Sitagliptin [extracellular space] <=> Sitagliptin [periplasm]. Sitagliptin diffusion extracellular to periplasm, no gene assigned.
- Sucrose [extracellular space] <=> Sucrose [periplasm]. Sucrose diffusion extracellular to periplasm, no gene assigned.
- Phosphoenolpyruvate [cytosol] + Sucrose [periplasm] => Pyruvate [cytosol] + Sucrose 6-phosphate [cytosol]. sucrose transport via PEP:Pyr PTS, periplasmatic, no gene assigned.
- S-4-Hydroxywarfarin Glucuronate [extracellular space] <=> S-4-Hydroxywarfarin Glucuronate [periplasm]. S-4-Hydroxywarfarin Glucuronate diffusion extracellular to periplasm, no gene assigned.
- S-4-Hydroxywarfarin Glucuronate [periplasm] + H+ [periplasm] => S-4-Hydroxywarfarin Glucuronate [cytosol] + H+ [cytosol]. Glucuronate transport in via proton symport S-4-Hydroxywarfarin Glucuronate, periplasmatic, no gene assigned.
- S-4-Hydroxywarfarin [cytosol] => S-4-Hydroxywarfarin [periplasm]. beta-glucuronidase reaction product export S-4-Hydroxywarfarin, periplasmatic, no gene assigned.
- S-4-Hydroxywarfarin [extracellular space] <=> S-4-Hydroxywarfarin [periplasm]. S-4-Hydroxywarfarin diffusion extracellular to periplasm, no gene assigned.
- S-6-Hydroxywarfarin Glucuronate [extracellular space] <=> S-6-Hydroxywarfarin Glucuronate [periplasm]. S-6-Hydroxywarfarin Glucuronate diffusion extracellular to periplasm, no gene assigned.
- S-6-Hydroxywarfarin Glucuronate [periplasm] + H+ [periplasm] => S-6-Hydroxywarfarin Glucuronate [cytosol] + H+ [cytosol]. Glucuronate transport in via proton symport S-6-Hydroxywarfarin Glucuronate, periplasmatic, no gene assigned.
- S-6-Hydroxywarfarin [cytosol] => S-6-Hydroxywarfarin [periplasm]. beta-glucuronidase reaction product export S-6-Hydroxywarfarin, periplasmatic, no gene assigned.
- S-6-Hydroxywarfarin [extracellular space] <=> S-6-Hydroxywarfarin [periplasm]. S-6-Hydroxywarfarin diffusion extracellular to periplasm, no gene assigned.
- N-(2-Methyl-3-Chlorophenyl)-Anthranilic Acid [extracellular space] <=> N-(2-Methyl-3-Chlorophenyl)-Anthranilic Acid [periplasm]. N-(2-Methyl-3-Chlorophenyl)-Anthranilic Acid diffusion extracellular to periplasm, no gene assigned.
- H+ [periplasm] + N-(2-Methyl-3-Chlorophenyl)-Anthranilic Acid [periplasm] => H+ [cytosol] + N-(2-Methyl-3-Chlorophenyl)-Anthranilic Acid [cytosol]. Glucuronate transport in via proton symport N-(2-Methyl-3-Chlorophenyl)-Anthranilic Acid, periplasmatic, no gene assigned.
- Taurine [extracellular space] <=> Taurine [periplasm]. Taurine diffusion extracellular to periplasm, no gene assigned.
- taurocholate [extracellular space] <=> taurocholate [periplasm]. Taurocholate diffusion extracellular to periplasm, no gene assigned.
- taurochenodeoxycholate [extracellular space] <=> taurochenodeoxycholate [periplasm]. taurochenodeoxycholate diffusion extracellular to periplasm, no gene assigned.
- Taurodeoxycholic acid [extracellular space] <=> Taurodeoxycholic acid [periplasm]. Taurodeoxycholic acid diffusion extracellular to periplasm, no gene assigned.
- Troglitazone Glucuronide [extracellular space] <=> Troglitazone Glucuronide [periplasm]. Troglitazone Glucuronide diffusion extracellular to periplasm, no gene assigned.
- H+ [periplasm] + Troglitazone Glucuronide [periplasm] => H+ [cytosol] + Troglitazone Glucuronide [cytosol]. Glucuronate transport in via proton symport Troglitazone Glucuronide, periplasmatic, no gene assigned.
- Troglitazone [cytosol] => Troglitazone [periplasm]. beta-glucuronidase reaction product export Troglitazone, periplasmatic, no gene assigned.
- Troglitazone [extracellular space] <=> Troglitazone [periplasm]. Troglitazone diffusion extracellular to periplasm, no gene assigned.
- Thiamin [extracellular space] <=> Thiamin [periplasm]. Thiamin diffusion extracellular to periplasm, no gene assigned.
- ATP [cytosol] + H2O [cytosol] + Thiamin [periplasm] => ADP [cytosol] + H+ [cytosol] + phosphate [cytosol] + Thiamin [cytosol]. thiamine transport via ABC system, periplasmatic, no gene assigned.
- L-threonine [extracellular space] <=> L-threonine [periplasm]. L-threonine diffusion extracellular to periplasm, no gene assigned.
- H+ [periplasm] + L-threonine [periplasm] <=> H+ [cytosol] + L-threonine [cytosol]. L-threonine reversible transport via proton symport, periplasmatic, no gene assigned.
- thiomethyl-sulphoxide-conjugate-acetaminophen [cytosol] => thiomethyl-sulphoxide-conjugate-acetaminophen [periplasm]. beta-glucuronidase reaction product export thiomethyl-sulphoxide-conjugate-acetaminophen, periplasmatic, no gene assigned.
- thiomethyl-sulphoxide-conjugate-acetaminophen [extracellular space] <=> thiomethyl-sulphoxide-conjugate-acetaminophen [periplasm]. thiomethyl-sulphoxide-conjugate-acetaminophen diffusion extracellular to periplasm, no gene assigned.
- Thymidine [extracellular space] <=> Thymidine [periplasm]. Thymidine diffusion extracellular to periplasm, no gene assigned.
- H+ [periplasm] + Thymidine [periplasm] <=> H+ [cytosol] + Thymidine [cytosol]. Thymidine Transport in via Proton Symport Reversible, periplasmatic, no gene assigned.
- Tolfenamic Acid 1A [cytosol] => Tolfenamic Acid 1A [periplasm]. beta-glucuronidase reaction product export Tolfenamic Acid 1A, periplasmatic, no gene assigned.
- Tolfenamic Acid 1A [extracellular space] <=> Tolfenamic Acid 1A [periplasm]. Tolfenamic Acid 1A diffusion extracellular to periplasm, no gene assigned.
- Tolfenamic Acid 1B [cytosol] => Tolfenamic Acid 1B [periplasm]. beta-glucuronidase reaction product export Tolfenamic Acid 1B, periplasmatic, no gene assigned.
- Tolfenamic Acid 1B [extracellular space] <=> Tolfenamic Acid 1B [periplasm]. Tolfenamic Acid 1B diffusion extracellular to periplasm, no gene assigned.
- Tolfenamic Acid 1X [cytosol] => Tolfenamic Acid 1X [periplasm]. beta-glucuronidase reaction product export Tolfenamic Acid 1X, periplasmatic, no gene assigned.
- Tolfenamic Acid 1X [extracellular space] <=> Tolfenamic Acid 1X [periplasm]. Tolfenamic Acid 1X diffusion extracellular to periplasm, no gene assigned.
- Tolfenamic Acid 2A [cytosol] => Tolfenamic Acid 2A [periplasm]. beta-glucuronidase reaction product export Tolfenamic Acid 2A, periplasmatic, no gene assigned.
- Tolfenamic Acid 2A [extracellular space] <=> Tolfenamic Acid 2A [periplasm]. Tolfenamic Acid 2A diffusion extracellular to periplasm, no gene assigned.
- Tolfenamic Acid 2 [cytosol] => Tolfenamic Acid 2 [periplasm]. beta-glucuronidase reaction product export Tolfenamic Acid 2, periplasmatic, no gene assigned.
- Tolfenamic Acid 2 [extracellular space] <=> Tolfenamic Acid 2 [periplasm]. Tolfenamic Acid 2 diffusion extracellular to periplasm, no gene assigned.
- Tolfenamic Acid 3 [cytosol] => Tolfenamic Acid 3 [periplasm]. beta-glucuronidase reaction product export Tolfenamic Acid 3, periplasmatic, no gene assigned.
- Tolfenamic Acid 3 [extracellular space] <=> Tolfenamic Acid 3 [periplasm]. Tolfenamic Acid 3 diffusion extracellular to periplasm, no gene assigned.
- Tolfenamic Acid 4 [cytosol] => Tolfenamic Acid 4 [periplasm]. beta-glucuronidase reaction product export Tolfenamic Acid 4, periplasmatic, no gene assigned.
- Tolfenamic Acid 4 [extracellular space] <=> Tolfenamic Acid 4 [periplasm]. Tolfenamic Acid 4 diffusion extracellular to periplasm, no gene assigned.
- N-(2-Hydroxymethyl-3-Chlorophenyl)-Anthranilic Acid [extracellular space] <=> N-(2-Hydroxymethyl-3-Chlorophenyl)-Anthranilic Acid [periplasm]. N-(2-Hydroxymethyl-3-Chlorophenyl)-Anthranilic Acid  diffusion extracellular to periplasm, no gene assigned.
- H+ [periplasm] + N-(2-Hydroxymethyl-3-Chlorophenyl)-Anthranilic Acid [periplasm] => H+ [cytosol] + N-(2-Hydroxymethyl-3-Chlorophenyl)-Anthranilic Acid [cytosol]. Glucuronate transport in via proton symport N-(2-Hydroxymethyl-3-Chlorophenyl)-Anthranilic Acid, periplasmatic, no gene assigned.
- N-(2-Hydroxymethyl-3-Chloro-4-Hydroxyphenyl)-Anthranilic Acid [extracellular space] <=> N-(2-Hydroxymethyl-3-Chloro-4-Hydroxyphenyl)-Anthranilic Acid [periplasm]. N-(2-Hydroxymethyl-3-Chloro-4-Hydroxyphenyl)-Anthranilic Acid  diffusion extracellular to periplasm, no gene assigned.
- H+ [periplasm] + N-(2-Hydroxymethyl-3-Chloro-4-Hydroxyphenyl)-Anthranilic Acid [periplasm] => H+ [cytosol] + N-(2-Hydroxymethyl-3-Chloro-4-Hydroxyphenyl)-Anthranilic Acid [cytosol]. Glucuronate transport in via proton symport N-(2-Hydroxymethyl-3-Chloro-4-Hydroxyphenyl)-Anthranilic Acid, periplasmatic, no gene assigned.
- N-(2-Formyl-3-Chlorophenyl) Anthranilic Acid [extracellular space] <=> N-(2-Formyl-3-Chlorophenyl) Anthranilic Acid [periplasm]. N-(2-Formyl-3-Chlorophenyl) Anthranilic Acid  diffusion extracellular to periplasm, no gene assigned.
- H+ [periplasm] + N-(2-Formyl-3-Chlorophenyl) Anthranilic Acid [periplasm] => H+ [cytosol] + N-(2-Formyl-3-Chlorophenyl) Anthranilic Acid [cytosol]. Glucuronate transport in via proton symport N-(2-Formyl-3-Chlorophenyl) Anthranilic Acid, periplasmatic, no gene assigned.
- Tolfenamic Acid M4A [extracellular space] <=> Tolfenamic Acid M4A [periplasm]. Tolfenamic Acid M4A diffusion extracellular to periplasm, no gene assigned.
- H+ [periplasm] + Tolfenamic Acid M4A [periplasm] => H+ [cytosol] + Tolfenamic Acid M4A [cytosol]. Glucuronate transport in via proton symport Tolfenamic Acid M4A, periplasmatic, no gene assigned.
- N-(2-Methyl-3- Chloro-4-Hydroxyphenyl)-Anthranilic Acid [extracellular space] <=> N-(2-Methyl-3- Chloro-4-Hydroxyphenyl)-Anthranilic Acid [periplasm]. N-(2-Methyl-3- Chloro-4-Hydroxyphenyl)-Anthranilic Acid  diffusion extracellular to periplasm, no gene assigned.
- H+ [periplasm] + N-(2-Methyl-3- Chloro-4-Hydroxyphenyl)-Anthranilic Acid [periplasm] => H+ [cytosol] + N-(2-Methyl-3- Chloro-4-Hydroxyphenyl)-Anthranilic Acid [cytosol]. Glucuronate transport in via proton symport N-(2-Methyl-3- Chloro-4-Hydroxyphenyl)-Anthranilic Acid, periplasmatic, no gene assigned.
- Tolfenamic Acid M5A [extracellular space] <=> Tolfenamic Acid M5A [periplasm]. Tolfenamic Acid M5A diffusion extracellular to periplasm, no gene assigned.
- H+ [periplasm] + Tolfenamic Acid M5A [periplasm] => H+ [cytosol] + Tolfenamic Acid M5A [cytosol]. Glucuronate transport in via proton symport Tolfenamic Acid M5A, periplasmatic, no gene assigned.
- Tolfenamic Acid M5B [extracellular space] <=> Tolfenamic Acid M5B [periplasm]. Tolfenamic Acid M5B diffusion extracellular to periplasm, no gene assigned.
- H+ [periplasm] + Tolfenamic Acid M5B [periplasm] => H+ [cytosol] + Tolfenamic Acid M5B [cytosol]. Glucuronate transport in via proton symport Tolfenamic Acid M5B, periplasmatic, no gene assigned.
- N-(2-Methyl-3-Chloro-5-Hydroxyphenyl)-Anthranilic Acid [extracellular space] <=> N-(2-Methyl-3-Chloro-5-Hydroxyphenyl)-Anthranilic Acid [periplasm]. N-(2-Methyl-3-Chloro-5-Hydroxyphenyl)-Anthranilic Acid  diffusion extracellular to periplasm, no gene assigned.
- H+ [periplasm] + N-(2-Methyl-3-Chloro-5-Hydroxyphenyl)-Anthranilic Acid [periplasm] => H+ [cytosol] + N-(2-Methyl-3-Chloro-5-Hydroxyphenyl)-Anthranilic Acid [cytosol]. Glucuronate transport in via proton symport N-(2-Methyl-3-Chloro-5-Hydroxyphenyl)-Anthranilic Acid, periplasmatic, no gene assigned.
- N-(2-Methyl-3-Chloro-5-Hydroxyphenyl)-Anthranilic Acid [cytosol] => N-(2-Methyl-3-Chloro-5-Hydroxyphenyl)-Anthranilic Acid [periplasm]. beta-glucuronidase reaction product export N-(2-Methyl-3-Chloro-5-Hydroxyphenyl)-Anthranilic Acid, periplasmatic, no gene assigned.
- N-(2-Carboxy-3-Chlorophenyl)-Anthranilic Acid [extracellular space] <=> N-(2-Carboxy-3-Chlorophenyl)-Anthranilic Acid [periplasm]. N-(2-Carboxy-3-Chlorophenyl)-Anthranilic Acid  diffusion extracellular to periplasm, no gene assigned.
- H+ [periplasm] + N-(2-Carboxy-3-Chlorophenyl)-Anthranilic Acid [periplasm] => H+ [cytosol] + N-(2-Carboxy-3-Chlorophenyl)-Anthranilic Acid [cytosol]. Glucuronate transport in via proton symport N-(2-Carboxy-3-Chlorophenyl)-Anthranilic Acid, periplasmatic, no gene assigned.
- N-(2-Methyl-3-Chloro-4-Metoxyphenyl)-Anthranilic Acid [extracellular space] <=> N-(2-Methyl-3-Chloro-4-Metoxyphenyl)-Anthranilic Acid [periplasm]. N-(2-Methyl-3-Chloro-4-Metoxyphenyl)-Anthranilic Acid  diffusion extracellular to periplasm, no gene assigned.
- H+ [periplasm] + N-(2-Methyl-3-Chloro-4-Metoxyphenyl)-Anthranilic Acid [periplasm] => H+ [cytosol] + N-(2-Methyl-3-Chloro-4-Metoxyphenyl)-Anthranilic Acid [cytosol]. Glucuronate transport in via proton symport N-(2-Methyl-3-Chloro-4-Metoxyphenyl)-Anthranilic Acid, periplasmatic, no gene assigned.
- Tolfenamic Acid [cytosol] => Tolfenamic Acid [periplasm]. beta-glucuronidase reaction product export Tolfenamic Acid, periplasmatic, no gene assigned.
- Tolfenamic Acid [extracellular space] <=> Tolfenamic Acid [periplasm]. Tolfenamic Acid diffusion extracellular to periplasm, no gene assigned.
- Telmisartan Glucuronide [extracellular space] <=> Telmisartan Glucuronide [periplasm]. Telmisartan Glucuronide diffusion extracellular to periplasm, no gene assigned.
- H+ [periplasm] + Telmisartan Glucuronide [periplasm] => H+ [cytosol] + Telmisartan Glucuronide [cytosol]. Glucuronate transport in via proton symport Telmisartan Glucuronide, periplasmatic, no gene assigned.
- Telmisartan [cytosol] => Telmisartan [periplasm]. beta-glucuronidase reaction product export Telmisartan, periplasmatic, no gene assigned.
- Telmisartan [extracellular space] <=> Telmisartan [periplasm]. Telmisartan diffusion extracellular to periplasm, no gene assigned.
- thiomethyl-conjugate-acetaminophen [cytosol] => thiomethyl-conjugate-acetaminophen [periplasm]. beta-glucuronidase reaction product export thiomethyl-conjugate-acetaminophen, periplasmatic, no gene assigned.
- thiomethyl-conjugate-acetaminophen [extracellular space] <=> thiomethyl-conjugate-acetaminophen [periplasm]. thiomethyl-conjugate-acetaminophen diffusion extracellular to periplasm, no gene assigned.
- Trimethylamine N-oxide [extracellular space] <=> Trimethylamine N-oxide [periplasm]. Trimethylamine N-oxide diffusion extracellular to periplasm, no gene assigned.
- trimethylamine [extracellular space] <=> trimethylamine [periplasm]. trimethylamine diffusion extracellular to periplasm, no gene assigned.
- Tolcapone N-Acetyl Amino Glucuronide [extracellular space] <=> Tolcapone N-Acetyl Amino Glucuronide [periplasm]. Tolcapone N-Acetyl Amino Glucuronide diffusion extracellular to periplasm, no gene assigned.
- H+ [periplasm] + Tolcapone N-Acetyl Amino Glucuronide [periplasm] => H+ [cytosol] + Tolcapone N-Acetyl Amino Glucuronide [cytosol]. Glucuronate transport in via proton symport Tolcapone N-Acetyl Amino Glucuronide, periplasmatic, no gene assigned.
- Tolcapone N-Acetyl Amino Metabolite [cytosol] => Tolcapone N-Acetyl Amino Metabolite [periplasm]. beta-glucuronidase reaction product export Tolcapone N-Acetyl Amino Metabolite, periplasmatic, no gene assigned.
- Tolcapone N-Acetyl Amino Metabolite [extracellular space] <=> Tolcapone N-Acetyl Amino Metabolite [periplasm]. Tolcapone N-Acetyl Amino Metabolite diffusion extracellular to periplasm, no gene assigned.
- Tolcapone Amine Glucuronide [extracellular space] <=> Tolcapone Amine Glucuronide [periplasm]. Tolcapone Amine Glucuronide diffusion extracellular to periplasm, no gene assigned.
- H+ [periplasm] + Tolcapone Amine Glucuronide [periplasm] => H+ [cytosol] + Tolcapone Amine Glucuronide [cytosol]. Glucuronate transport in via proton symport Tolcapone Amine Glucuronide, periplasmatic, no gene assigned.
- Tolcapone Amine Derivative [cytosol] => Tolcapone Amine Derivative [periplasm]. beta-glucuronidase reaction product export Tolcapone Amine Derivative, periplasmatic, no gene assigned.
- Tolcapone Amine Derivative [extracellular space] <=> Tolcapone Amine Derivative [periplasm]. Tolcapone Amine Derivative diffusion extracellular to periplasm, no gene assigned.
- Tolcapone 3-Beta-D-Glucuronide [extracellular space] <=> Tolcapone 3-Beta-D-Glucuronide [periplasm]. Tolcapone 3-Beta-D-Glucuronide diffusion extracellular to periplasm, no gene assigned.
- H+ [periplasm] + Tolcapone 3-Beta-D-Glucuronide [periplasm] => H+ [cytosol] + Tolcapone 3-Beta-D-Glucuronide [cytosol]. Glucuronate transport in via proton symport Tolcapone 3-Beta-D-Glucuronide, periplasmatic, no gene assigned.
- Tolcapone [cytosol] => Tolcapone [periplasm]. beta-glucuronidase reaction product export Tolcapone?Ñ?è, periplasmatic, no gene assigned.
- Tolcapone [extracellular space] <=> Tolcapone [periplasm]. Tolcapone?Ñ?è diffusion extracellular to periplasm, no gene assigned.
- Tempol Hydroxylamine [cytosol] => Tempol Hydroxylamine [periplasm]. beta-glucuronidase reaction product export Tempol Hydroxylamine, periplasmatic, no gene assigned.
- Tempol Hydroxylamine [extracellular space] <=> Tempol Hydroxylamine [periplasm]. Tempol Hydroxylamine diffusion extracellular to periplasm, no gene assigned.
- Tempol 1-O-Glucuronide And 4-O-Glucoside [extracellular space] <=> Tempol 1-O-Glucuronide And 4-O-Glucoside [periplasm]. Tempol 1-O-Glucuronide And 4-O-Glucoside diffusion extracellular to periplasm, no gene assigned.
- H+ [periplasm] + Tempol 1-O-Glucuronide And 4-O-Glucoside [periplasm] => H+ [cytosol] + Tempol 1-O-Glucuronide And 4-O-Glucoside [cytosol]. Glucuronate transport in via proton symport Tempol 1-O-Glucuronide And 4-O-Glucoside, periplasmatic, no gene assigned.
- Tempol 4-O-Glucuronide [extracellular space] <=> Tempol 4-O-Glucuronide [periplasm]. Tempol 4-O-Glucuronide diffusion extracellular to periplasm, no gene assigned.
- H+ [periplasm] + Tempol 4-O-Glucuronide [periplasm] => H+ [cytosol] + Tempol 4-O-Glucuronide [cytosol]. Glucuronate transport in via proton symport Tempol 4-O-Glucuronide, periplasmatic, no gene assigned.
- Tempol 4-O-Glucoside [cytosol] => Tempol 4-O-Glucoside [periplasm]. beta-glucuronidase reaction product export Tempol 4-O-Glucoside, periplasmatic, no gene assigned.
- Tempol 4-O-Glucoside [extracellular space] <=> Tempol 4-O-Glucoside [periplasm]. Tempol 4-O-Glucoside diffusion extracellular to periplasm, no gene assigned.
- Trehalose [extracellular space] <=> Trehalose [periplasm]. Trehalose diffusion extracellular to periplasm, no gene assigned.
- Phosphoenolpyruvate [cytosol] + Trehalose [periplasm] => Pyruvate [cytosol] + alpha,alpha-Trehalose 6-phosphate [cytosol]. trehalose transport via PEP:Pyr PTS, periplasmatic (EC 2.7.1.69), no gene assigned.
- L-tryptophan [extracellular space] <=> L-tryptophan [periplasm]. L-tryptophan diffusion extracellular to periplasm, no gene assigned.
- H+ [periplasm] + L-tryptophan [periplasm] <=> H+ [cytosol] + L-tryptophan [cytosol]. L-tryptophan reversible transport via proton symport, periplasmatic, no gene assigned.
- thiomethyl-sulphoxide-acetaminophen-glucuronide [extracellular space] <=> thiomethyl-sulphoxide-acetaminophen-glucuronide [periplasm]. thiomethyl-sulphoxide-acetaminophen-glucuronide diffusion extracellular to periplasm, no gene assigned.
- H+ [periplasm] + thiomethyl-sulphoxide-acetaminophen-glucuronide [periplasm] => H+ [cytosol] + thiomethyl-sulphoxide-acetaminophen-glucuronide [cytosol]. Glucuronate transport in via proton symport thiomethyl-sulphoxide-acetaminophen-glucuronide, periplasmatic, no gene assigned.
- thiosulfate(2-) [extracellular space] <=> thiosulfate(2-) [periplasm]. thiosulfate(2-) diffusion extracellular to periplasm, no gene assigned.
- ATP [cytosol] + H2O [cytosol] + thiosulfate(2-) [periplasm] => ADP [cytosol] + H+ [cytosol] + phosphate [cytosol] + thiosulfate(2-) [cytosol]. thiosulfate transport via ABC system, periplasmatic (EC 3.6.3.25), no gene assigned.
- tetradecanoate (n-C14:0) [extracellular space] <=> tetradecanoate (n-C14:0) [periplasm]. tetradecanoate (n-C14:0) diffusion extracellular to periplasm, no gene assigned.
- H+ [periplasm] + tetradecanoate (n-C14:0) [periplasm] => H+ [cytosol] + tetradecanoate (n-C14:0) [cytosol]. Tetradecanoate transport via proton symport, periplasmatic, no gene assigned.
- L-tyrosine [extracellular space] <=> L-tyrosine [periplasm]. L-tyrosine diffusion extracellular to periplasm, no gene assigned.
- uracil [extracellular space] <=> uracil [periplasm]. uracil diffusion extracellular to periplasm, no gene assigned.
- H+ [periplasm] + uracil [periplasm] => H+ [cytosol] + uracil [cytosol]. uracil transport in via proton symport, periplasmatic, no gene assigned.
- Urea [extracellular space] <=> Urea [periplasm]. Urea diffusion extracellular to periplasm, no gene assigned.
- Urea [periplasm] <=> Urea [cytosol]. Urea Transport via Facilitate Diffusion, periplasmatic, no gene assigned.
- Uridine [extracellular space] <=> Uridine [periplasm]. Uridine diffusion extracellular to periplasm, no gene assigned.
- H+ [periplasm] + Uridine [periplasm] <=> H+ [cytosol] + Uridine [cytosol]. Uridine Transport in via Proton Symport Reversible, periplasmatic, no gene assigned.
- L-valine [extracellular space] <=> L-valine [periplasm]. L-valine diffusion extracellular to periplasm, no gene assigned.
- ATP [cytosol] + H2O [cytosol] + L-valine [periplasm] => ADP [cytosol] + H+ [cytosol] + phosphate [cytosol] + L-valine [cytosol]. L-valine transport via ABC system, periplasmatic, no gene assigned.
- H+ [periplasm] + L-valine [periplasm] <=> H+ [cytosol] + L-valine [cytosol]. L-valine reversible transport via proton symport, periplasmatic, no gene assigned.
- Xanthine [extracellular space] <=> Xanthine [periplasm]. Xanthine diffusion extracellular to periplasm, no gene assigned.
- H+ [periplasm] + Xanthine [periplasm] => H+ [cytosol] + Xanthine [cytosol]. xanthine transport in via proton symport, periplasmatic, no gene assigned.
- xanthosine [extracellular space] <=> xanthosine [periplasm]. xanthosine diffusion extracellular to periplasm, no gene assigned.
- H+ [periplasm] + xanthosine [periplasm] <=> H+ [cytosol] + xanthosine [cytosol]. Xanthosine transport via proton symport (periplasm), periplasmatic, no gene assigned.
- aldehydo-D-xylose [extracellular space] <=> aldehydo-D-xylose [periplasm]. aldehydo-D-xylose diffusion extracellular to periplasm, no gene assigned.
- ATP [cytosol] + H2O [cytosol] + aldehydo-D-xylose [periplasm] => ADP [cytosol] + H+ [cytosol] + phosphate [cytosol] + aldehydo-D-xylose [cytosol]. D-xylose transport via ABC system, periplasmatic, no gene assigned.
- aldehydo-D-xylose [periplasm] <=> aldehydo-D-xylose [cytosol]. D-Xylose Reversible Transport, periplasmatic, no gene assigned.
- Zinc [extracellular space] <=> Zinc [periplasm]. Zinc diffusion extracellular to periplasm, no gene assigned.
- ATP [cytosol] + H2O [cytosol] + Zinc [periplasm] => ADP [cytosol] + H+ [cytosol] + phosphate [cytosol] + Zinc [cytosol]. zinc transport via ABC system, periplasmatic (EC 3.6.3.5), no gene assigned.